KBase model GCF_000147355.1: Peptidoglycan biosynthesis
Organism: Sulfurimonas autotrophica DSM 16294
7 reactions and 4 genes.
The model file names no subsystems; reactions are grouped by the subsystem or pathway that their identifiers have in BiGG, VMH, KEGG or MetaCyc, so a group may be only a fragment of its pathway.

- H2O + Bactoprenyl diphosphate => Phosphate + 2 H+ + Undecaprenylphosphate in the cytosol. Undecaprenyl-diphosphate phosphohydrolase (EC 3.6.1.27), encoded by SAUT_RS09990.
- Undecaprenylphosphate + UDPMurAc(oyl-L-Ala-D-gamma-Glu-L-Lys-D-Ala-D-Ala) <=> UMP + MurAc(oyl-L-Ala-D-gamma-Glu-L-Lys-D-Ala-D-Ala)-diphospho- undecaprenol in the cytosol. UDPMurAc(oyl-L-Ala-D-gamma-Glu-L-Lys-D-Ala-D-Ala):undecaprenyl-phosphate phospho-N-acetylmuramoyl-pentapeptide-transferase (EC 2.7.8.13), encoded by SAUT_RS02840.
- Undecaprenylphosphate + UDP-N-acetylmuramoyl-L-alanyl-D-glutamyl-6-carboxy-L-lysyl-D-alanyl- D-alanine <=> UMP + Undecaprenyl-diphospho-N-acetylmuramoyl-L-alanyl-D-glutamyl-meso-2-6-diaminopimeloyl-D-alanyl-D-alanine in the cytosol. UDP-N-acetylmuramoyl-L-alanyl-gamma-D-glutamyl-meso-2,6-diaminopimeloyl-D-alanyl-D-alanine:undecaprenyl-phosphate phospho-N-acetylmuramoyl-pentapeptide-transferase (EC 2.7.8.13), encoded by SAUT_RS02840.
- UDP-N-acetylglucosamine + Undecaprenyl-diphospho-N-acetylmuramoyl-L-alanyl-D-glutamyl-meso-2-6-diaminopimeloyl-D-alanyl-D-alanine <=> UDP + Undecaprenyl-diphospho-N-acetylmuramoyl--N-acetylglucosamine-L-ala-D-glu-meso-2-6-diaminopimeloyl-D-ala-D-ala in the cytosol. UDP-N-acetyl-D-glucosamine:undecaprenyl-diphospho-N-acetylmuramoyl-L-alanyl-gamma-D-glutamyl-meso-2,6-diaminopimeloyl-D-alanyl-D-alanine 4-beta-N-acetylglucosaminlytransferase (EC 2.4.1.227), encoded by SAUT_RS01970.
- ATP + NH3 + Undecaprenyl-diphospho-N-acetylmuramoyl--N-acetylglucosamine-L-ala-D-glu-meso-2-6-diaminopimeloyl-D-ala-D-ala => ADP + Phosphate + H+ + Undecaprenyl-diphospho-N-acetylmuramoyl-(N-acetylglucosamine)-L-alanyl-D-glutaminyl-meso-2,6-diaminopimeloyl-D-alanyl-D-alanine in the cytosol. Undecaprenyl-diphospho-N-acetylmuramoyl-(N-acetylglucosamine)- (EC 6.3.1.2), encoded by SAUT_RS09520.
- UDP-N-acetylglucosamine + MurAc(oyl-L-Ala-D-gamma-Glu-L-Lys-D-Ala-D-Ala)-diphospho- undecaprenol <=> UDP + Undecaprenyl-diphospho-N-acetylmuramoyl-(N-acetylglucosamine)-L-alanyl-gamma-D-glutamyl-L-lysyl-D-alanyl-D-alanine in the cytosol. UDP-N-acetyl-D-glucosamine:N-acetyl-alpha-D-muramyl(oyl-L-Ala-gamma-D-Glu-L-Lys-D-Ala-D-Ala)-diphosphoundecaprenol 4-beta-N-acetylglucosaminlytransferase (EC 2.4.1.227), encoded by SAUT_RS01970.
- ATP + NH3 + Undecaprenyl-diphospho-N-acetylmuramoyl-(N-acetylglucosamine)-L-alanyl-gamma-D-glutamyl-L-lysyl-D-alanyl-D-alanine => ADP + Phosphate + H+ + Undecaprenyl-diphospho-N-acetylmuramoyl-(N-acetylglucosamine)-L-alanyl-D-isoglutaminyl-L-lysyl-D-alanyl-D-alanine in the cytosol. Undecaprenyl-diphospho-N-acetylmuramoyl-(N-acetylglucosamine)-L-alanyl-gamma-D-glutamyl-L-lysyl-D-alanyl-D-alanine:ammonia ligase (ADP-forming) (EC 6.3.5.-), encoded by SAUT_RS09520.

Genes: SAUT_RS01970, SAUT_RS02840, SAUT_RS09520, SAUT_RS09990